AGORA2 Streptococcus pneumoniae GA52306: Vitamin B6 metabolism
Organism: Streptococcus pneumoniae GA52306
3 reactions and 4 genes.

reaction | equation | compartment | EC | gene rule | PMID
4-Hydroxy-L-threonine synthase | H2O + O-Phospho-4-hydroxy-L-threonine -> 4-Hydroxy-L-threonine + phosphate | cytosol | 4.2.3.1 | SPAR115_RS13090 | -
Erythrose 4-phosphate dehydrogenase | D-Erythrose 4-phosphate + H2O + NAD+ <-> 4-Phospho-D-erythronate + 2 H+ + NADH | cytosol | 1.2.1.72 | 760856.3.1933.peg | -
Pyridoxine biosynthesis glutamine amidotransferase | Glyceraldehyde 3-phosphate + L-glutamine + D-ribulose 5-phosphate(2-) -> L-glutamate + 3 H2O + H+ + phosphate + Pyridoxal 5-phosphate | cytosol | 2.4.2.- | SPAR115_RS09975 or SPAR115_RS09980 | -